One subsystem of Creole Potato Metabolic Model v1.3 - Criolla Colombia (oquinterol/GEMs-Phureja-Creole), a genome-scale metabolic model of an organism or community that the file does not name: 3 reactions and 8 genes.
The model file names no subsystems; reactions are grouped by the subsystem or pathway that their identifiers have in BiGG, VMH, KEGG or MetaCyc, so a group may be only a fragment of its pathway.

reaction | equation | compartment | EC | gene rule | PMID
5-methyltetrahydropteroyltri-L-glutamate:L-homocysteine S-methyltransferase | Homocysteine + 5-Methyltetrahydropteroyltri-L-glutamate ⇌ L-Methionine + H4PteGlu3 | cytosol | 2.1.1.14 | g11777.t1 or g14239.t1 or g173358.t1 or g174215.t1 or g1919.t1 or g2985.t1 or g6019.t1 or g8429.t1 | -
5-methyltetrahydropteroyltri-L-glutamate:L-homocysteine S-methyltransferase | Homocysteine + 5-Methyltetrahydropteroyltri-L-glutamate ⇌ L-Methionine + H4PteGlu3 | d0 | 2.1.1.14 | g11777.t1 or g14239.t1 or g173358.t1 or g174215.t1 or g1919.t1 or g2985.t1 or g6019.t1 or g8429.t1 | -
5-methyltetrahydropteroyltri-L-glutamate:L-homocysteine S-methyltransferase | Homocysteine + 5-Methyltetrahydropteroyltri-L-glutamate ⇌ L-Methionine + H4PteGlu3 | compartment x0 | 2.1.1.14 | g11777.t1 or g14239.t1 or g173358.t1 or g174215.t1 or g1919.t1 or g2985.t1 or g6019.t1 or g8429.t1 | -

Subsystem: L-methionine biosynthesis I